# Metabolic pathways - Neisseria gonorrhoeae NCCP11945 (part 4 of 5)
KEGG pathway ngk01100
Organism: Neisseria gonorrhoeae NCCP11945 (Prokaryotes > Bacteria > Betaproteobacteria > Neisseria)
Derived from the reference map by orthology, which does not show that the pathway is active here.

Cysteine biosynthesis, methionine => cysteine (module M00609, partly present):
Step 1: L-Methionine <=> S-Adenosyl-L-methionine. Orthophosphate + Diphosphate + S-Adenosyl-L-methionine <=> ATP + L-Methionine + H2O (R00177, EC 2.5.1.6). Catalysed by S-adenosylmethionine synthetase: NGK_0150.
Step 2: S-Adenosyl-L-methionine <=> S-Adenosyl-L-homocysteine. Reaction R10404. No gene is listed for this step.
Step 3: S-Adenosyl-L-homocysteine <=> S-Ribosyl-L-homocysteine. S-Adenosyl-L-homocysteine + H2O <=> S-Ribosyl-L-homocysteine + Adenine (R00194, EC 3.2.2.9). Catalysed by adenosylhomocysteine nucleosidase: NGK_0502.
Step 4: S-Ribosyl-L-homocysteine <=> L-Homocysteine. S-Ribosyl-L-homocysteine <=> (S)-4,5-Dihydroxypentane-2,3-dione + L-Homocysteine (R01291, EC 4.4.1.21). Catalysed by S-ribosylhomocysteine lyase: NGK_2568.
Step 5: L-Homocysteine <=> L-Cystathionine. Reaction R10305. No gene is listed for this step.
Step 6: L-Cystathionine <=> L-Cysteine. Reaction R01001. No gene is listed for this step.

Thiamine salvage pathway, HMP/HET => TMP (module M00899, partly present):
Step 1: 5-(2-Hydroxyethyl)-4-methylthiazole <=> 4-Methyl-5-(2-phosphooxyethyl)thiazole. Reaction R04448. No gene is listed for this step.
Step 2: New starting compound: 4-Amino-5-hydroxymethyl-2-methylpyrimidine <=> 4-Amino-2-methyl-5-(phosphooxymethyl)pyrimidine. ATP + 4-Amino-5-hydroxymethyl-2-methylpyrimidine <=> ADP + 4-Amino-2-methyl-5-(phosphooxymethyl)pyrimidine (R03471, EC 2.7.1.49). Catalysed by hydroxymethylpyrimidine/phosphomethylpyrimidine kinase: NGK_2018.
Step 3: 4-Amino-2-methyl-5-(phosphooxymethyl)pyrimidine <=> 4-Amino-5-hydroxymethyl-2-methylpyrimidine diphosphate. Reaction R04509 (NGK_2018), as in step 7 of module M00895.
Step 4: 4-Amino-5-hydroxymethyl-2-methylpyrimidine diphosphate + 4-Methyl-5-(2-phosphooxyethyl)thiazole <=> Thiamin monophosphate. 4-Amino-5-hydroxymethyl-2-methylpyrimidine diphosphate + 4-Methyl-5-(2-phosphooxyethyl)thiazole <=> Diphosphate + Thiamin monophosphate (R03223, EC 2.5.1.3). Catalysed by thiamine-phosphate pyrophosphorylase: NGK_2231.

Serine biosynthesis, glycerate-3P => serine (module M00020, partly present):
Step 1: 3-Phospho-D-glycerate <=> 3-Phosphonooxypyruvate. Reaction R01513. No gene is listed for this step.
Step 2: 3-Phosphonooxypyruvate <=> O-Phospho-L-serine. O-Phospho-L-serine + 2-Oxoglutarate <=> 3-Phosphonooxypyruvate + L-Glutamate (R04173, EC 2.6.1.52). Catalysed by phosphoserine aminotransferase: NGK_1500.
Step 3: O-Phospho-L-serine <=> L-Serine. O-Phospho-L-serine + H2O <=> L-Serine + Orthophosphate (R00582, EC 3.1.3.3). Catalysed by phosphoserine phosphatase: NGK_1733.

C10-C20 isoprenoid biosynthesis, bacteria (module M00364, partly present):
Step 1: Dimethylallyl diphosphate + Isopentenyl diphosphate <=> Geranyl diphosphate. Dimethylallyl diphosphate + Isopentenyl diphosphate <=> Diphosphate + Geranyl diphosphate (R01658, EC 2.5.1.1). Catalysed by farnesyl diphosphate synthase: NGK_2134.
Step 2: Geranyl diphosphate + Isopentenyl diphosphate <=> trans,trans-Farnesyl diphosphate. Geranyl diphosphate + Isopentenyl diphosphate <=> Diphosphate + trans,trans-Farnesyl diphosphate (R02003, EC 2.5.1.10). Catalysed by farnesyl diphosphate synthase: NGK_2134.
Step 3: trans,trans-Farnesyl diphosphate + Isopentenyl diphosphate <=> Geranylgeranyl diphosphate. Reaction R02061. No gene is listed for this step.

Galactose degradation, Leloir pathway, galactose => alpha-D-glucose-1P (module M00632, partly present):
Step 1: D-Galactose <=> alpha-D-Galactose (R10619, EC 5.1.3.3). Catalysed by aldose 1-epimerase: NGK_1868.
Step 2: alpha-D-Galactose <=> alpha-D-Galactose 1-phosphate. Reaction R01092. No gene is listed for this step.
Step 3: alpha-D-Galactose 1-phosphate + UDP-glucose <=> UDP-alpha-D-galactose + D-Glucose 1-phosphate. Reaction R00955. No gene is listed for this step.
Step 4: UDP-alpha-D-galactose <=> UDP-glucose. UDP-glucose <=> UDP-alpha-D-galactose (R00291, EC 5.1.3.2). Catalysed by UDP-glucose 4-epimerase: NGK_2363.

Guanine ribonucleotide degradation, GMP => Urate (module M00959, partly present):
Step 1: GMP <=> Guanosine. GMP + H2O <=> Guanosine + Orthophosphate (R01227, EC 3.1.3.5). Catalysed by 5'/3'-nucleotidase: NGK_0724.
Step 2: Guanosine <=> Guanine. Guanosine + Orthophosphate <=> Guanine + alpha-D-Ribose 1-phosphate (R02147, EC 2.4.2.1). Catalysed by purine-nucleoside/S-methyl-5'-thioadenosine phosphorylase / adenosine deaminase: NGK_0428.
Step 3: Guanine <=> Xanthine. Reaction R01676. No gene is listed for this step.
Step 4: Xanthine <=> Urate. Reaction R02103 or R02107. No gene is listed for this step.

GDP-DDmanHep biosynthesis, sedoheptulose-7P => GDP-DDmanHep (module M01028, partly present):
Step 1: Sedoheptulose 7-phosphate <=> D-glycero-alpha-D-manno-Heptose 7-phosphate (R09769, EC 5.3.1.28). Catalysed by D-sedoheptulose 7-phosphate isomerase: NGK_2255.
Step 2: D-glycero-alpha-D-manno-Heptose 7-phosphate <=> D-glycero-alpha-D-manno-Heptose 1,7-bisphosphate. Reaction R09770. No gene is listed for this step.
Step 3: D-glycero-alpha-D-manno-Heptose 1,7-bisphosphate <=> D-glycero-alpha-D-manno-Heptose 1-phosphate. D-glycero-alpha-D-manno-Heptose 1,7-bisphosphate + H2O <=> D-glycero-alpha-D-manno-Heptose 1-phosphate + Orthophosphate (R09771, EC 3.1.3.83). Catalysed by D-glycero-D-manno-heptose 1,7-bisphosphate phosphatase: NGK_2531.
Step 4: D-glycero-alpha-D-manno-Heptose 1-phosphate <=> GDP-D-glycero-alpha-D-manno-heptose. Reaction R09772. No gene is listed for this step.

Further reactions:
- 3-Oxopropanoate <=> 3-Hydroxypropanoate. 3-Hydroxypropanoate + NADP+ <=> 3-Oxopropanoate + NADPH + H+ (R09289, EC 1.1.1.-). Catalysed by 3-hydroxy acid dehydrogenase / malonic semialdehyde reductase: NGK_0689.
- 2-Hydroxymuconate <=> gamma-Oxalocrotonate (R03966, EC 5.3.2.6). Catalysed by 4-oxalocrotonate tautomerase: NGK_0737.
- 2-Hydroxy-5-methyl-cis,cis-muconate <=> 2-Oxo-5-methyl-cis-muconate (R05389, EC 5.3.2.6). Catalysed by 4-oxalocrotonate tautomerase: NGK_0737.
- 2-Oxoglutarate <=> L-Glutamate. L-Glutamate + NADP+ + H2O <=> 2-Oxoglutarate + Ammonia + NADPH + H+ (R00248, EC 1.4.1.4). Catalysed by glutamate dehydrogenase (NADP+): NGK_1591.
- 5'-Methylthioadenosine <=> 5-Methylthio-D-ribose. 5'-Methylthioadenosine + H2O <=> Adenine + 5-Methylthio-D-ribose (R01401, EC 3.2.2.9). Catalysed by adenosylhomocysteine nucleosidase: NGK_0502.
- 5'-Methylthioadenosine <=> S-Methyl-5-thio-D-ribose 1-phosphate. 5'-Methylthioadenosine + Orthophosphate <=> Adenine + S-Methyl-5-thio-D-ribose 1-phosphate (R01402, EC 2.4.2.28). Catalysed by purine-nucleoside/S-methyl-5'-thioadenosine phosphorylase / adenosine deaminase: NGK_0428.
- 4-Methylthio-2-oxobutanoic acid <=> L-Methionine. 4-Methylthio-2-oxobutanoic acid + L-Glutamate <=> L-Methionine + 2-Oxoglutarate (R07396, EC 2.6.1.57). Catalysed by aromatic-amino-acid transaminase: NGK_1554.
- Uroporphyrinogen III <=> Precorrin 2. 2 S-Adenosyl-L-methionine + Uroporphyrinogen III <=> 2 S-Adenosyl-L-homocysteine + Precorrin 2 (R03194, EC 2.1.1.107). Catalysed by uroporphyrin-III C-methyltransferase: NGK_0517.
- Geranylgeranyl diphosphate <=> Prephytoene diphosphate. 2 Geranylgeranyl diphosphate <=> Diphosphate + Prephytoene diphosphate (R02065, EC 2.5.1.32). Catalysed by 15-cis-phytoene synthase: NGK_0978.
- Prephytoene diphosphate <=> 15-cis-Phytoene. Prephytoene diphosphate <=> Diphosphate + 15-cis-Phytoene (R04218, EC 2.5.1.32). Catalysed by 15-cis-phytoene synthase: NGK_0978.
- trans-Anhydromevalonate 5-phosphate <=> Isopentenyl phosphate. trans-Anhydromevalonate 5-phosphate <=> Isopentenyl phosphate + CO2 (R12895, EC 4.1.1.126). Catalysed by flavin prenyltransferase: NGK_2616.
- 5-Oxopentanoate <=> Glutarate. 5-Oxopentanoate + NAD+ + H2O <=> Glutarate + NADH + H+ (R02401, EC 1.2.1.20). Catalysed by succinate-semialdehyde dehydrogenase / glutarate-semialdehyde dehydrogenase: NGK_0720.
- Hydroxypyruvate <=> D-Glycerate. D-Glycerate + NAD+ <=> Hydroxypyruvate + NADH + H+ (R01388, EC 1.1.1.29). Catalysed by glycerate dehydrogenase: NGK_2190.
- D-Glycerate <=> 2-Phospho-D-glycerate. D-Glycerate + ATP <=> 2-Phospho-D-glycerate + ADP (R08572, EC 2.7.1.165). Catalysed by glycerate 2-kinase: NGK_1389.
- 2-Phosphoglycolate <=> Glycolate. 2-Phosphoglycolate + H2O <=> Glycolate + Orthophosphate (R01334, EC 3.1.3.18). Catalysed by phosphoglycolate phosphatase: NGK_0108, NGK_0730.
- Demethylmenaquinol <=> Menaquinol. Demethylmenaquinol + S-Adenosyl-L-methionine <=> Menaquinol + S-Adenosyl-L-homocysteine (R09736, EC 2.1.1.163). Catalysed by demethylmenaquinone methyltransferase / 2-methoxy-6-polyprenyl-1,4-benzoquinol methylase: NGK_0471.
- Coproporphyrin III <=> Fe-coproporphyrin III. Fe-coproporphyrin III + 2 H+ <=> Coproporphyrin III + Fe2+ (R11329, EC 4.99.1.9). Catalysed by protoporphyrin/coproporphyrin ferrochelatase: NGK_0441.
- L-Leucine <=> 4-Methyl-2-oxopentanoate. L-Leucine + 2-Oxoglutarate <=> 4-Methyl-2-oxopentanoate + L-Glutamate (R01090, EC 2.6.1.42). Catalysed by branched-chain amino acid aminotransferase: NGK_2052.
- D-Mannose 6-phosphate <=> D-Mannose 1-phosphate (R01818, EC 5.4.2.8). Catalysed by phosphomannomutase / phosphoglucomutase: NGK_0533.
- Oxaloacetate <=> L-Aspartate. L-Aspartate + 2-Oxoglutarate <=> Oxaloacetate + L-Glutamate (R00355, EC 2.6.1.1). Catalysed by aspartate aminotransferase: NGK_1713.
- Pyruvate <=> L-Alanine. L-Alanine + 2-Oxoglutarate <=> Pyruvate + L-Glutamate (R00258, EC 2.6.1.2). Catalysed by alanine-synthesizing transaminase: NGK_0738.
- Anthraniloyl-CoA <=> 2-Methylquinolin-4-ol. Anthraniloyl-CoA + 2 Malonyl-CoA <=> 2-Methylquinolin-4-ol + 3 CO2 + 3 CoA (R12049, EC 2.3.1.-). Catalysed by acyl carrier protein: NGK_2520.
- Indoleglycerol phosphate <=> Indole. Indoleglycerol phosphate <=> Indole + D-Glyceraldehyde 3-phosphate (R02340, EC 4.2.1.20). Catalysed by tryptophan synthase alpha chain: NGK_0383; tryptophan synthase beta chain: NGK_0418.
- 5,10-Methylenetetrahydrofolate <=> 5-Methyltetrahydrofolate. 5-Methyltetrahydrofolate + NAD+ <=> 5,10-Methylenetetrahydrofolate + NADH + H+ (R07168, EC 1.5.1.54). Catalysed by methylenetetrahydrofolate reductase (NADH): NGK_0870.
- Thiamin monophosphate <=> Thiamine. Thiamin monophosphate + H2O <=> Thiamine + Orthophosphate (R02135, EC 3.1.3.100). Catalysed by ribosome biogenesis GTPase / thiamine phosphate phosphatase: NGK_2132.
- UDP-N-acetyl-alpha-D-glucosamine <=> UDP-2-acetamido-4-dehydro-2,6-dideoxyglucose. UDP-N-acetyl-alpha-D-glucosamine <=> UDP-2-acetamido-4-dehydro-2,6-dideoxyglucose + H2O (R10266, EC 4.2.1.135). Catalysed by UDP-N-acetylglucosamine 4,6-dehydratase: NGK_0121.
- L-Threonine <=> 2-Oxobutanoate. L-Threonine <=> 2-Oxobutanoate + Ammonia (R00996, EC 4.3.1.19). Catalysed by threonine dehydratase: NGK_0614.
- 7,8-Dihydroneopterin 3'-triphosphate <=> 6-Pyruvoyltetrahydropterin. 7,8-Dihydroneopterin 3'-triphosphate <=> 6-Pyruvoyltetrahydropterin + Triphosphate (R04286, EC 4.2.3.12). Catalysed by 6-pyruvoyltetrahydropterin/6-carboxytetrahydropterin synthase: NGK_0177.
- Ammonia <=> L-Glutamine. ATP + L-Glutamate + Ammonia <=> ADP + Orthophosphate + L-Glutamine (R00253, EC 6.3.1.2). Catalysed by glutamine synthetase: NGK_1904.
- Reduced FMN <=> FMN. Reduced FMN + NAD+ <=> FMN + NADH + H+ (R05705, EC 1.5.1.36). Catalysed by flavin reductase (NADH): NGK_0083.
- 1-Dephospho-KDO2-lipid A <=> 1-PEtN-KDO2-lipid A. Phosphatidylethanolamine + 1-Dephospho-KDO2-lipid A <=> Diacylglycerol + 1-PEtN-KDO2-lipid A (R12202, EC 2.7.8.43). Catalysed by lipid A ethanolaminephosphotransferase: NGK_1498.
- L-Serine <=> Pyruvate. L-Serine <=> Pyruvate + Ammonia (R00220, EC 4.3.1.17, 4.3.1.19). Catalysed by L-serine dehydratase: NGK_2503; threonine dehydratase: NGK_0614.
- 8-Amino-7-(carboxyamino)nonanoate <=> Dethiobiotin. 8-Amino-7-(carboxyamino)nonanoate + ATP <=> Dethiobiotin + ADP + Orthophosphate (R12934, EC 6.3.3.3). Catalysed by dethiobiotin synthetase: NGK_0458.
- CDP-4-dehydro-6-deoxy-D-glucose <=> CDP-4-dehydro-3,6-dideoxy-D-glucose. CDP-4-dehydro-3,6-dideoxy-D-glucose + NAD+ + H2O <=> CDP-4-dehydro-6-deoxy-D-glucose + NADH + H+ (R03391, EC 1.17.1.1). Catalysed by CDP-4-dehydro-6-deoxyglucose reductase, E3: NGK_1248.
- CDP-4-dehydro-6-deoxy-D-glucose <=> CDP-4-dehydro-3,6-dideoxy-D-glucose. CDP-4-dehydro-3,6-dideoxy-D-glucose + NADP+ + H2O <=> CDP-4-dehydro-6-deoxy-D-glucose + NADPH + H+ (R03392, EC 1.17.1.1). Catalysed by CDP-4-dehydro-6-deoxyglucose reductase, E3: NGK_1248.
- S-Adenosyl-L-methionine <=> S-Adenosyl-L-homocysteine. S-Adenosyl-L-methionine + DNA cytosine <=> S-Adenosyl-L-homocysteine + 5-Methylcytosine in DNA (R04858, EC 2.1.1.37). Catalysed by DNA (cytosine-5)-methyltransferase 1: NGK_0307, NGK_0450, NGK_0522, NGK_0932, NGK_1230, NGK_1961, NGK_1962, NGK_2249, NGK_2366, NGK_2479.
- 1D-myo-Inositol 3-phosphate <=> myo-Inositol. 1D-myo-Inositol 3-phosphate + H2O <=> myo-Inositol + Orthophosphate (R01187, EC 3.1.3.25). Catalysed by myo-inositol-1(or 4)-monophosphatase: NGK_1235, NGK_2639.
- gamma-L-Glutamylputrescine <=> gamma-Glutamyl-gamma-aminobutyraldehyde. gamma-L-Glutamylputrescine + H2O + Oxygen <=> gamma-Glutamyl-gamma-aminobutyraldehyde + Ammonia + Hydrogen peroxide (R07415, EC 1.4.3.-). Catalysed by gamma-glutamylputrescine oxidase: NGK_0325.
- (S)-Malate <=> Pyruvate + CO2. (S)-Malate + NADP+ <=> Pyruvate + CO2 + NADPH + H+ (R00216, EC 1.1.1.40). Catalysed by malate dehydrogenase (oxaloacetate-decarboxylating)(NADP+): NGK_0374.
- Sulfate <=> Adenylyl sulfate. ATP + Sulfate <=> Diphosphate + Adenylyl sulfate (R00529, EC 2.7.7.4). Catalysed by sulfate adenylyltransferase subunit 1: NGK_1004.
- Sulfite <=> Hydrogen sulfide. Hydrogen sulfide + 3 NADP+ + 3 H2O <=> Sulfite + 3 NADPH + 3 H+ (R00858, EC 1.8.1.2). Catalysed by sulfite reductase (NADPH) flavoprotein alpha-component: NGK_1002, NGK_1003; sulfite reductase (NADPH) hemoprotein beta-component: NGK_1000.
- 1-Acyl-sn-glycerol 3-phosphate <=> Phosphatidate. Phosphatidate + CoA <=> 1-Acyl-sn-glycerol 3-phosphate + Acyl-CoA (R02241, EC 2.3.1.51). Catalysed by 1-acyl-sn-glycerol-3-phosphate acyltransferase: NGK_1305, NGK_2530.
- (S)-1-Pyrroline-5-carboxylate <=> L-Proline. L-Proline + NAD+ <=> (S)-1-Pyrroline-5-carboxylate + NADH + H+ (R01248, EC 1.5.1.2). Catalysed by pyrroline-5-carboxylate reductase: NGK_2352.
- Succinate semialdehyde <=> Succinate. Succinate semialdehyde + NAD+ + H2O <=> Succinate + NADH + H+ (R00713, EC 1.2.1.16, 1.2.1.24). Catalysed by succinate-semialdehyde dehydrogenase / glutarate-semialdehyde dehydrogenase: NGK_0720; succinate-semialdehyde dehydrogenase: NGK_1242.
- Succinate semialdehyde <=> Succinate. Succinate semialdehyde + NADP+ + H2O <=> Succinate + NADPH + H+ (R00714, EC 1.2.1.16, 1.2.1.79). Catalysed by succinate-semialdehyde dehydrogenase / glutarate-semialdehyde dehydrogenase: NGK_0720; succinate-semialdehyde dehydrogenase: NGK_1242.
- Prephenate <=> L-Arogenate. Oxaloacetate + L-Arogenate <=> L-Aspartate + Prephenate (R01731, EC 2.6.1.57). Catalysed by aromatic-amino-acid transaminase: NGK_1554.
- L-Arogenate <=> L-Phenylalanine. L-Arogenate <=> L-Phenylalanine + H2O + CO2 (R00691, EC 4.2.1.51). Catalysed by chorismate mutase / prephenate dehydratase: NGK_1792.
- D-Glucose 1-phosphate <=> D-Glucose 6-phosphate (R08639, EC 5.4.2.2). Catalysed by phosphomannomutase / phosphoglucomutase: NGK_0533.
- Hexadecanoic acid <=> Palmitoyl-CoA. ATP + Hexadecanoic acid + CoA <=> AMP + Palmitoyl-CoA + Diphosphate (R01280, EC 6.2.1.3). Catalysed by long-chain-fatty-acid---CoA ligase: NGK_0299, NGK_1402.
- Ubiquinone + NADH + H+ => Ubiquinol + NAD+. Ubiquinone + NADH + H+ + 4 H+ <=> Ubiquinol + NAD+ + 4 H+ (R11945, EC 7.1.1.2). Catalysed by NADH-quinone oxidoreductase subunit A: NGK_2153; NADH-quinone oxidoreductase subunit B: NGK_2152; NADH-quinone oxidoreductase subunit C: NGK_2151; NADH-quinone oxidoreductase subunit D: NGK_2150; NADH-quinone oxidoreductase subunit E: NGK_2149; NADH-quinone oxidoreductase subunit F: NGK_2148; NADH-quinone oxidoreductase subunit G: NGK_2147; NADH-quinone oxidoreductase subunit H: NGK_2146; NADH-quinone oxidoreductase subunit I: NGK_2145; NADH-quinone oxidoreductase subunit J: NGK_2144; NADH-quinone oxidoreductase subunit K: NGK_2143; NADH-quinone oxidoreductase subunit L: NGK_2142; NADH-quinone oxidoreductase subunit M: NGK_2137; NADH-quinone oxidoreductase subunit N: NGK_2136.
- D-Ribose 5-phosphate <=> 5-Phospho-alpha-D-ribose 1-diphosphate. ATP + D-Ribose 5-phosphate <=> AMP + 5-Phospho-alpha-D-ribose 1-diphosphate (R01049, EC 2.7.6.1). Catalysed by ribose-phosphate pyrophosphokinase: NGK_0611.
- 2-Oxoadipate <=> Glutaryl-CoA. 2-Oxoadipate + CoA + NAD+ <=> Glutaryl-CoA + CO2 + NADH + H+ (R01933, EC 1.2.1.-). Catalysed by dihydrolipoyl dehydrogenase: NGK_0874, NGK_0885, NGK_1362; 2-oxoglutarate dehydrogenase E2 component (dihydrolipoamide succinyltransferase): NGK_0883.
- Malonyl-[acyl-carrier protein] + Hexadecanoyl-[acp] <=> 3-Oxostearoyl-[acp]. Hexadecanoyl-[acp] + Malonyl-[acyl-carrier protein] <=> 3-Oxostearoyl-[acp] + Acyl-carrier protein + CO2 (R07762, EC 2.3.1.179). Catalysed by 3-oxoacyl-[acyl-carrier-protein] synthase II: NGK_1583, NGK_2519.
- 3-Oxostearoyl-[acp] <=> (3R)-3-Hydroxyoctadecanoyl-[acyl-carrier protein]. 3-Oxostearoyl-[acp] + NADPH + H+ <=> (3R)-3-Hydroxyoctadecanoyl-[acyl-carrier protein] + NADP+ (R07763, EC 1.1.1.100). Catalysed by 3-oxoacyl-[acyl-carrier protein] reductase: NGK_1582, NGK_2642.
- (3R)-3-Hydroxyoctadecanoyl-[acyl-carrier protein] <=> (2E)-Octadecenoyl-[acp]. (3R)-3-Hydroxyoctadecanoyl-[acyl-carrier protein] <=> (2E)-Octadecenoyl-[acp] + H2O (R07764, EC 2.3.1.-, 4.2.1.-). Catalysed by 3-hydroxyacyl-[acyl-carrier-protein] dehydratase: NGK_2470.
- (2E)-Octadecenoyl-[acp] <=> Octadecanoyl-[acyl-carrier protein]. (2E)-Octadecenoyl-[acp] + NADH + H+ <=> Octadecanoyl-[acyl-carrier protein] + NAD+ (R07765, EC 1.3.1.9). Catalysed by enoyl-[acyl-carrier protein] reductase I: NGK_2053.
- Retinol <=> Retinal. Retinol + NAD+ <=> Retinal + NADH + H+ (R02124, EC 1.1.1.1). Catalysed by S-(hydroxymethyl)glutathione dehydrogenase / alcohol dehydrogenase: NGK_1316, NGK_1317.
- CoA <=> Acyl-carrier protein. CoA + Apo-[acyl-carrier protein] <=> Adenosine 3',5'-bisphosphate + Acyl-carrier protein (R01625, EC 2.7.8.7). Catalysed by holo-[acyl-carrier protein] synthase: NGK_1789.
- Propanoyl-CoA <=> Propanoyl phosphate. Propanoyl-CoA + Orthophosphate <=> Propanoyl phosphate + CoA (R00921, EC 2.3.1.8). Catalysed by phosphate acetyltransferase: NGK_0347.
- Fumarate <=> L-Aspartate. L-Aspartate <=> Fumarate + Ammonia (R00490, EC 4.3.1.1). Catalysed by aspartate ammonia-lyase: NGK_1372.
- L-Glutamate <=> L-Glutamine. L-Glutamine + H2O <=> L-Glutamate + Ammonia (R00256, EC 6.3.5.5). Catalysed by carbamoyl-phosphate synthase large subunit: NGK_0061, NGK_0062; carbamoyl-phosphate synthase small subunit: NGK_0067.
- L-Glutamate <=> D-Glutamate (R00260, EC 5.1.1.3). Catalysed by glutamate racemase: NGK_1782.
- L-Glutamate <=> (S)-1-Pyrroline-5-carboxylate. (S)-1-Pyrroline-5-carboxylate + NAD+ + 2 H2O <=> L-Glutamate + NADH + H+ (R00707, EC 1.2.1.88). Catalysed by RHH-type transcriptional regulator, proline utilization regulon repressor / proline dehydrogenase / delta 1-pyrroline-5-carboxylate dehydrogenase: NGK_1846.
- 2-Oxoglutarate <=> L-Glutamate. L-Glutamate + NAD+ + H2O <=> 2-Oxoglutarate + Ammonia + NADH + H+ (R00243, EC 1.4.1.2). Catalysed by glutamate dehydrogenase: NGK_0734.
- (4R)-4-Hydroxy-2-oxoglutarate <=> L-erythro-4-Hydroxyglutamate. L-erythro-4-Hydroxyglutamate + 2-Oxoglutarate <=> (4R)-4-Hydroxy-2-oxoglutarate + L-Glutamate (R05052, EC 2.6.1.1). Catalysed by aspartate aminotransferase: NGK_1713.
- L-erythro-4-Hydroxyglutamate <=> L-1-Pyrroline-3-hydroxy-5-carboxylate. L-1-Pyrroline-3-hydroxy-5-carboxylate + NAD+ + 2 H2O <=> L-erythro-4-Hydroxyglutamate + NADH + H+ (R04444, EC 1.2.1.88). Catalysed by RHH-type transcriptional regulator, proline utilization regulon repressor / proline dehydrogenase / delta 1-pyrroline-5-carboxylate dehydrogenase: NGK_1846.
- L-erythro-4-Hydroxyglutamate <=> L-1-Pyrroline-3-hydroxy-5-carboxylate. L-1-Pyrroline-3-hydroxy-5-carboxylate + NADP+ + 2 H2O <=> L-erythro-4-Hydroxyglutamate + NADPH + H+ (R04445, EC 1.2.1.88). Catalysed by RHH-type transcriptional regulator, proline utilization regulon repressor / proline dehydrogenase / delta 1-pyrroline-5-carboxylate dehydrogenase: NGK_1846.
- L-erythro-4-Hydroxyglutamate <=> L-4-Hydroxyglutamate semialdehyde. L-erythro-4-Hydroxyglutamate + NADH + H+ <=> L-4-Hydroxyglutamate semialdehyde + NAD+ + H2O (R05051, EC 1.2.1.88). Catalysed by RHH-type transcriptional regulator, proline utilization regulon repressor / proline dehydrogenase / delta 1-pyrroline-5-carboxylate dehydrogenase: NGK_1846.
- Glycolaldehyde <=> Glycolate. Glycolaldehyde + NAD+ + H2O <=> Glycolate + NADH + H+ (R01333, EC 1.2.1.21). Catalysed by lactaldehyde dehydrogenase / glycolaldehyde dehydrogenase: NGK_2585.
- Pyruvate <=> (S)-Lactate. (S)-Lactate + 2 Ferricytochrome c <=> Pyruvate + 2 Ferrocytochrome c + 2 H+ (R00196, EC 1.1.2.3). Catalysed by L-lactate dehydrogenase (cytochrome): NGK_1275.
- Methylglyoxal <=> Pyruvate. Methylglyoxal + NAD+ + H2O <=> Pyruvate + NADH + H+ (R00203, EC 1.2.1.22). Catalysed by lactaldehyde dehydrogenase / glycolaldehyde dehydrogenase: NGK_2585.
- Pyruvate <=> Acetyl-CoA. Pyruvate + CoA + NAD+ <=> Acetyl-CoA + CO2 + NADH + H+ (R00209, EC 1.2.1.104). Catalysed by pyruvate dehydrogenase E1 component: NGK_1359; dihydrolipoyl dehydrogenase: NGK_0874, NGK_0885, NGK_1362; pyruvate dehydrogenase E2 component (dihydrolipoyllysine-residue acetyltransferase): NGK_1360.
- Pyruvate <=> (R)-Lactate. (R)-Lactate + NAD+ <=> Pyruvate + NADH + H+ (R00704, EC 1.1.1.28). Catalysed by D-lactate dehydrogenase (quinone): NGK_0915; D-lactate dehydrogenase: NGK_1561.
- L-Cysteate <=> 3-Sulfopyruvate. L-Cysteate + 2-Oxoglutarate <=> 3-Sulfopyruvate + L-Glutamate (R02433, EC 2.6.1.1). Catalysed by aspartate aminotransferase: NGK_1713.
- D-Alanine <=> D-Alanyl-D-alanine. ATP + 2 D-Alanine <=> ADP + Orthophosphate + D-Alanyl-D-alanine (R01150, EC 6.3.2.4). Catalysed by D-alanine-D-alanine ligase: NGK_1820.
- 3-Sulfinylpyruvate <=> 3-Sulfino-L-alanine. 3-Sulfino-L-alanine + 2-Oxoglutarate <=> 3-Sulfinylpyruvate + L-Glutamate (R02619, EC 2.6.1.1). Catalysed by aspartate aminotransferase: NGK_1713.
- L-Cysteine + [Enzyme]-cysteine <=> [Enzyme]-S-sulfanylcysteine. [Enzyme]-cysteine + L-Cysteine <=> [Enzyme]-S-sulfanylcysteine + L-Alanine (R07460, EC 2.8.1.7). Catalysed by cysteine desulfurase: NGK_1278.
- Pyruvate <=> (R)-Lactate. (R)-Lactate + Quinone <=> Pyruvate + Hydroquinone (R11591, EC 1.1.5.12). Catalysed by D-lactate dehydrogenase (quinone): NGK_0915.
- Mercaptopyruvate <=> L-Cysteine. L-Cysteine + 2-Oxoglutarate <=> Mercaptopyruvate + Glutamate (R00896, EC 2.6.1.1). Catalysed by aspartate aminotransferase: NGK_1713.
- Phosphoenolpyruvate <=> Pyruvate. Nucleoside triphosphate + Pyruvate <=> NDP + Phosphoenolpyruvate (R02320, EC 2.7.1.40). Catalysed by pyruvate kinase: NGK_2378.
- Oxaloacetate <=> L-Aspartate. L-Aspartate + H2O + Oxygen <=> Oxaloacetate + Ammonia + Hydrogen peroxide (R00357, EC 1.4.3.16). Catalysed by L-aspartate oxidase: NGK_1861.
- Glyoxylate <=> Glycolate. Glycolate + NAD+ <=> Glyoxylate + NADH + H+ (R00717, EC 1.1.1.29). Catalysed by glycerate dehydrogenase: NGK_2190.
- 2-Oxoglutarate <=> Succinyl-CoA. 2-Oxoglutarate + CoA + NAD+ <=> Succinyl-CoA + CO2 + NADH + H+ (R08549, EC 1.2.1.105). Catalysed by 2-oxoglutarate dehydrogenase E1 component: NGK_0882; dihydrolipoyl dehydrogenase: NGK_0874, NGK_0885, NGK_1362; 2-oxoglutarate dehydrogenase E2 component (dihydrolipoamide succinyltransferase): NGK_0883.
- (S)-3-Hydroxyisobutyrate <=> (S)-Methylmalonate semialdehyde. (S)-3-Hydroxyisobutyrate + NAD+ <=> (S)-Methylmalonate semialdehyde + NADH + H+ (R05066, EC 1.1.1.31). Catalysed by 3-hydroxyisobutyrate dehydrogenase: NGK_0264.
- (9Z,12Z,15Z)-Octadecatrienoic acid <=> Phosphatidylcholine. Phosphatidylcholine + H2O <=> 1-Acyl-sn-glycero-3-phosphocholine + (9Z,12Z,15Z)-Octadecatrienoic acid (R07859, EC 3.1.1.4). Catalysed by phospholipase A1/A2: NGK_1764.
- (9Z,12Z,15Z)-Octadecatrienoic acid <=> Phosphatidylcholine. Phosphatidylcholine + H2O <=> 2-Acyl-sn-glycero-3-phosphocholine + (9Z,12Z,15Z)-Octadecatrienoic acid (R07860, EC 3.1.1.32). Catalysed by phospholipase A1/A2: NGK_1764.
- D-Phenylalanine <=> Phenylpyruvate. D-Phenylalanine + H2O + Quinone <=> Phenylpyruvate + Ammonia + Hydroquinone (R01374, EC 1.4.5.1). Catalysed by D-amino-acid dehydrogenase: NGK_2465.
- 4-Hydroxyphenylacetate <=> 3,4-Dihydroxyphenylacetate. 4-Hydroxyphenylacetate + Oxygen + NADH + H+ <=> 3,4-Dihydroxyphenylacetate + NAD+ + H2O (R02698, EC 1.14.14.9). Catalysed by flavin reductase (NADH): NGK_0083.
- Itaconate <=> Itaconyl-CoA. ATP + Itaconate + CoA <=> ADP + Orthophosphate + Itaconyl-CoA (R02404, EC 6.2.1.5). Catalysed by succinyl-CoA synthetase alpha subunit: NGK_0888; succinyl-CoA synthetase beta subunit: NGK_0887.
- GTP <=> Guanosine 3'-diphosphate 5'-triphosphate. ATP + GTP <=> AMP + Guanosine 3'-diphosphate 5'-triphosphate (R00429, EC 2.7.6.5). Catalysed by GTP pyrophosphokinase: NGK_1619; GTP diphosphokinase / guanosine-3',5'-bis(diphosphate) 3'-diphosphatase: NGK_1529.
- Guanosine 3'-diphosphate 5'-triphosphate <=> Guanosine 3',5'-bis(diphosphate). Guanosine 3'-diphosphate 5'-triphosphate + H2O <=> Guanosine 3',5'-bis(diphosphate) + Orthophosphate (R03409, EC 3.6.1.11, 3.6.1.40). Catalysed by exopolyphosphatase / guanosine-5'-triphosphate,3'-diphosphate pyrophosphatase: NGK_0745.
- Guanosine 3',5'-bis(diphosphate) <=> GDP. Guanosine 3',5'-bis(diphosphate) + H2O <=> GDP + Diphosphate (R00336, EC 3.1.7.2). Catalysed by GTP diphosphokinase / guanosine-3',5'-bis(diphosphate) 3'-diphosphatase: NGK_1529.
- GDP <=> GTP. GTP + Pyruvate <=> GDP + Phosphoenolpyruvate (R00430, EC 2.7.1.40). Catalysed by pyruvate kinase: NGK_2378.
- GTP <=> 3',5'-Cyclic GMP. GTP <=> 3',5'-Cyclic GMP + Diphosphate (R00434, EC 4.6.1.1). Catalysed by adenylate cyclase: NGK_2086.
- Guanine <=> GMP. GMP + Diphosphate <=> Guanine + 5-Phospho-alpha-D-ribose 1-diphosphate (R01229, EC 2.4.2.8). Catalysed by hypoxanthine phosphoribosyltransferase: NGK_2201.
- Xanthine <=> Xanthosine 5'-phosphate. Xanthosine 5'-phosphate + Diphosphate <=> Xanthine + 5-Phospho-alpha-D-ribose 1-diphosphate (R02142, EC 2.4.2.8). Catalysed by hypoxanthine phosphoribosyltransferase: NGK_2201.
- Xanthosine 5'-phosphate <=> Xanthosine. Xanthosine 5'-phosphate + H2O <=> Xanthosine + Orthophosphate (R02719, EC 3.1.3.5). Catalysed by 5'/3'-nucleotidase: NGK_0724.
- dGTP <=> dGMP. dGTP + H2O <=> dGMP + Diphosphate (R01855, EC 3.6.1.-). Catalysed by XTP/dITP diphosphohydrolase: NGK_0356.
- Deoxyguanosine <=> dGMP. dGMP + H2O <=> Deoxyguanosine + Orthophosphate (R01968, EC 3.1.3.5). Catalysed by 5'/3'-nucleotidase: NGK_0724.
- Dihydrofolate <=> Folate. Dihydrofolate + NAD+ <=> Folate + NADH + H+ (R02235, EC 1.5.1.3). Catalysed by dihydrofolate reductase: NGK_2087.
- Folate <=> Tetrahydrofolate. Tetrahydrofolate + 2 NAD+ <=> Folate + 2 NADH + 2 H+ (R00937, EC 1.5.1.3). Catalysed by dihydrofolate reductase: NGK_2087.
- Folinic acid <=> 5,10-Methenyltetrahydrofolate. ATP + Folinic acid + H+ <=> ADP + Orthophosphate + 5,10-Methenyltetrahydrofolate (R02301, EC 6.3.3.2). Catalysed by 5-formyltetrahydrofolate cyclo-ligase: NGK_2265.
- Tetrahydrofolate <=> 10-Formyltetrahydrofolate. L-Methionyl-tRNA + 10-Formyltetrahydrofolate <=> Tetrahydrofolate + N-Formylmethionyl-tRNA (R03940, EC 2.1.2.9). Catalysed by methionyl-tRNA formyltransferase: NGK_2398.
- Tetrahydrofolate <=> 5,10-Methenyltetrahydrofolate. 5'-Phosphoribosylglycinamide + 5,10-Methenyltetrahydrofolate + H2O <=> 5'-Phosphoribosyl-N-formylglycinamide + Tetrahydrofolate (R04326, EC 2.1.2.2). Catalysed by phosphoribosylglycinamide formyltransferase 1: NGK_0286.
- Folate <=> Tetrahydrofolate. Tetrahydrofolate + 2 NADP+ <=> Folate + 2 NADPH + 2 H+ (R00940, EC 1.5.1.3). Catalysed by dihydrofolate reductase: NGK_2087.
- Dihydrofolate <=> Folate. Dihydrofolate + NADP+ <=> Folate + NADPH + H+ (R02236, EC 1.5.1.3). Catalysed by dihydrofolate reductase: NGK_2087.
- Thiosulfate <=> Sulfite. Thiosulfate + Cyanide ion <=> Sulfite + Thiocyanate (R01931, EC 2.8.1.1). Catalysed by thiosulfate sulfurtransferase: NGK_0527.
- P1,P4-Bis(5'-adenosyl)tetraphosphate <=> ADP. P1,P4-Bis(5'-adenosyl)tetraphosphate + H2O <=> 2 ADP (R00125, EC 3.6.1.41). Catalysed by bis(5'-nucleosyl)-tetraphosphatase (symmetrical): NGK_0363.
- Adenosine <=> Adenine. Adenosine + Orthophosphate <=> Adenine + alpha-D-Ribose 1-phosphate (R01561, EC 2.4.2.1). Catalysed by purine-nucleoside/S-methyl-5'-thioadenosine phosphorylase / adenosine deaminase: NGK_0428.
- AMP <=> Adenine. AMP + Diphosphate <=> Adenine + 5-Phospho-alpha-D-ribose 1-diphosphate (R00190, EC 2.4.2.7). Catalysed by adenine phosphoribosyltransferase: NGK_1532.
- ATP <=> 3',5'-Cyclic AMP. ATP <=> 3',5'-Cyclic AMP + Diphosphate (R00089, EC 4.6.1.1). Catalysed by adenylate cyclase: NGK_2086.
- dATP <=> dADP. dATP + Pyruvate <=> dADP + Phosphoenolpyruvate (R01138, EC 2.7.1.40). Catalysed by pyruvate kinase: NGK_2378.
- dADP <=> dAMP. ATP + dAMP <=> ADP + dADP (R01547, EC 2.7.4.3). Catalysed by adenylate kinase: NGK_0562.
- dAMP <=> Deoxyadenosine. dAMP + H2O <=> Deoxyadenosine + Orthophosphate (R02088, EC 3.1.3.5). Catalysed by 5'/3'-nucleotidase: NGK_0724.
- L-Methionine <=> L-Methionine S-oxide. L-Methionine + Thioredoxin disulfide + H2O <=> L-Methionine S-oxide + Thioredoxin (R02025, EC 1.8.4.14). Catalysed by L-methionine (R)-S-oxide reductase: NGK_0025.
- 1-(5'-Phosphoribosyl)-5-amino-4-imidazolecarboxamide <=> 5-Amino-4-imidazolecarboxyamide. 1-(5'-Phosphoribosyl)-5-amino-4-imidazolecarboxamide + Diphosphate <=> 5-Amino-4-imidazolecarboxyamide + 5-Phospho-alpha-D-ribose 1-diphosphate (R04378, EC 2.4.2.7). Catalysed by adenine phosphoribosyltransferase: NGK_1532.
- IMP <=> Hypoxanthine. IMP + Diphosphate <=> Hypoxanthine + 5-Phospho-alpha-D-ribose 1-diphosphate (R01132, EC 2.4.2.8). Catalysed by hypoxanthine phosphoribosyltransferase: NGK_2201.
- Dimethylallyl diphosphate <=> tRNA containing 6-isopentenyladenosine. Dimethylallyl diphosphate + tRNA adenine <=> Diphosphate + tRNA containing 6-isopentenyladenosine (R01122, EC 2.5.1.75). Catalysed by tRNA dimethylallyltransferase: NGK_0857.
- 3-Methyl-2-oxobutanoic acid <=> L-Valine. L-Valine + Pyruvate <=> 3-Methyl-2-oxobutanoic acid + L-Alanine (R01215, EC 2.6.1.66). Catalysed by valine--pyruvate aminotransferase: NGK_0120; alanine-synthesizing transaminase: NGK_0738.
- D-Fructose 1-phosphate <=> Glycerone phosphate. D-Fructose 1-phosphate <=> Glycerone phosphate + D-Glyceraldehyde (R02568, EC 4.1.2.13). Catalysed by fructose-bisphosphate aldolase, class II: NGK_0042.
- D-Mannose <=> D-Mannose 6-phosphate. Protein N(pi)-phospho-L-histidine + D-Mannose <=> Protein histidine + D-Mannose 6-phosphate (R02630, EC 2.7.1.191). Catalysed by mannose PTS system EIIA component: NGK_2200.
- alpha-D-Glucose <=> beta-D-Glucose (R01602, EC 5.1.3.3). Catalysed by aldose 1-epimerase: NGK_1868.
- beta-D-Glucose <=> beta-D-Glucose 6-phosphate. ATP + beta-D-Glucose <=> ADP + beta-D-Glucose 6-phosphate (R01600, EC 2.7.1.2). Catalysed by glucokinase: NGK_1172.
- CTP <=> CMP. CTP + H2O <=> CMP + Diphosphate (R00515, EC 3.6.1.-). Catalysed by nucleoside triphosphate pyrophosphatase: NGK_0234.
- CMP <=> Cytidine. CMP + H2O <=> Cytidine + Orthophosphate (R00511, EC 3.1.3.5). Catalysed by 5'/3'-nucleotidase: NGK_0724.
